The Consensus Genome-Scale Metabolic Model of Yeast (hongzhonglu/digital_cell_course): Transport [c, mm]
Organism: Saccharomyces cerevisiae S288C
14 reactions.

1. H2O transport, cytoplasm-mitochondrial membrane
   H2O [cytoplasm] <-> H2O [mitochondrial membrane]
   MetaNetX MNXR98641

2. carbon dioxide transport, cytoplasm-mitochondrial membrane
   CO2 [cytoplasm] <-> CO2 [mitochondrial membrane]
   MetaNetX MNXR96810

3. palmitoleoyl-CoA transport, cytoplasm-mitochondrial membrane
   palmitoleoyl-CoA(4-) [cytoplasm] <-> palmitoleoyl-CoA(4-) [mitochondrial membrane]

4. oleoyl-CoA transport, cytoplasm-mitochondrial membrane
   oleoyl-CoA [cytoplasm] <-> oleoyl-CoA [mitochondrial membrane]
   MetaNetX MNXR128426

5. diglyceride (1-16:0, 2-16:1) transport, mitochondrial membrane-cytoplasm
   diglyceride (1-16:0, 2-16:1) [mitochondrial membrane] <-> diglyceride (1-16:0, 2-16:1) [cytoplasm]

6. diglyceride (1-16:1, 2-16:1) transport, mitochondrial membrane-cytoplasm
   diglyceride (1-16:1, 2-16:1) [mitochondrial membrane] <-> diglyceride (1-16:1, 2-16:1) [cytoplasm]

7. diglyceride (1-18:0, 2-16:1) transport, mitochondrial membrane-cytoplasm
   diglyceride (1-18:0, 2-16:1) [mitochondrial membrane] <-> diglyceride (1-18:0, 2-16:1) [cytoplasm]

8. diglyceride (1-18:1, 2-16:1) transport, mitochondrial membrane-cytoplasm
   diglyceride (1-18:1, 2-16:1) [mitochondrial membrane] <-> diglyceride (1-18:1, 2-16:1) [cytoplasm]

9. diglyceride (1-16:0, 2-18:1) transport, mitochondrial membrane-cytoplasm
   diglyceride (1-16:0, 2-18:1) [mitochondrial membrane] <-> diglyceride (1-16:0, 2-18:1) [cytoplasm]

10. diglyceride (1-16:1, 2-18:1) transport, mitochondrial membrane-cytoplasm
   diglyceride (1-16:1, 2-18:1) [mitochondrial membrane] <-> diglyceride (1-16:1, 2-18:1) [cytoplasm]

11. palmitate transport, mitochondrial membrane-cytoplasm
   palmitate [mitochondrial membrane] <-> palmitate [cytoplasm]
   MetaNetX MNXR99101

12. stearate transport, mitochondrial membrane-cytoplasm
   stearate [mitochondrial membrane] <-> stearate [cytoplasm]
   MetaNetX MNXR99109

13. phosphatidylglycerol transport
   phosphatidylglycerol backbone [mitochondrial membrane] -> phosphatidylglycerol backbone [cytoplasm]
   Note: pseudo-reaction part of the SLIMEr formalism (PR #112); units in mg/gDWh

14. cardiolipin transport
   cardiolipin backbone [mitochondrial membrane] -> cardiolipin backbone [cytoplasm]
   Note: pseudo-reaction part of the SLIMEr formalism (PR #112); units in mg/gDWh